Drug metabolism - other enzymes in Streptococcus agalactiae CNCTC 10/84
Subsystem of 1427374.3 (emmamglass/Bacterial_Pathogens_GENRE_Database), a genome-scale metabolic model of Streptococcus agalactiae CNCTC 10/84. It holds 10 reactions and 13 genes.
The model file names no subsystems; reactions are grouped by the subsystem or pathway that their identifiers have in BiGG, VMH, KEGG or MetaCyc, so a group may be only a fragment of its pathway.
The model names genes by KEGG entries, such as sag:SAG0015. These are probably homologs, not this organism's own genes.

1. 6-Methylthiopurine 5'-Monophosphate Ribonucleotide:Diphosphate Phospho-D-Ribosyltransferase (rxn11766_c), EC 2.4.2.8
   6-Methylmercaptopurine + PRPP <=> 6-Methylthioinosine-5'-monophosphate + PPi + H+  (cytosol)
   Genes: sag:SAG0015

2. 6-Thioinosine 5'-Monophosphate:Diphosphate Phospho-D-Ribosyltransferase (rxn11765_c), EC 2.4.2.8
   Mercaptopurine + PRPP <=> 6-Thioinosine 5'-monophosphate + PPi + H+  (cytosol)
   Genes: sag:SAG0015

3. 6-thioinosine 5'-monophosphate:NAD+ oxidoreductase (rxn11768_c), EC 1.1.1.205
   H2O + NAD + 6-Thioinosine 5'-monophosphate <=> 6-Thioxanthine 5'-monophosphate + NADH + H+  (cytosol)
   Genes: sag:SAG2159 or acf:AciM339_0729 or fma:FMG_0309

4. 6-Thioxanthine 5'-Monophosphate:L-Glutamine Amido-Ligase (Amp-Forming) (rxn11772_c), EC 6.3.5.2
   6-Thioxanthine 5'-monophosphate + H2O + ATP + L-Glutamine <=> 6-Thioguanosine monophosphate + PPi + AMP + L-Glutamate + 3 H+  (cytosol)
   Genes: sag:SAG0967

5. 6-Thioguanosine Monophosphate:Diphosphate Phospho-D-Ribosyltransferase (rxn11773_c), EC 2.4.2.8
   Thioguanine + PRPP <=> 6-Thioguanosine monophosphate + PPi + H+  (cytosol)
   Genes: sag:SAG0015

6. ATP:5-fluorodeoxyuridine 5'-phosphotransferase (rxn11761_c), EC 2.7.1.21
   Floxuridine + ATP <=> 5-Fluorodeoxyuridine monophosphate + ADP + H+  (cytosol)
   Genes: sag:SAG1078

7. 5'-deoxy-5-fluorocytidine aminohydrolase (rxn11749_c), EC 3.5.4.5
   5'-Deoxy-5-fluorocytidine + H2O + H+ <=> Doxifluridine + NH3  (cytosol)
   Genes: sagp:V193_04415 or sagn:W903_1020

8. 5-fluorouridine:phosphate alpha-D-ribosyltransferase (rxn11757_c), EC 2.4.2.3
   5-FU + Ribose 1-phosphate => 5-Fluorouridine + Phosphate  (cytosol)
   Genes: spoa:EQM13_03920 or spy:SPy_1869

9. ATP:5-fluorouridine 5'-phosphotransferase (rxn11760_c), EC 2.7.1.48
   5-Fluorouridine + ATP <=> 5-Fluorouridine monophosphate + ADP + H+  (cytosol)
   Genes: sagn:W903_1934 or sag:SAG0826

10. SN38 glucuronide glucuronosohydrolase (rxn15727_c), EC 3.2.1.31
   SN-38G + H2O <=> SN-38 + beta-D-Glucuronic acid  (cytosol)
   Genes: sagn:W903_0784

Genes: sagn:W903_1934, sag:SAG0826, sag:SAG0015, sag:SAG1078, sag:SAG0967, sagp:V193_04415, sagn:W903_1020, sag:SAG2159, acf:AciM339_0729, fma:FMG_0309, spoa:EQM13_03920, spy:SPy_1869, sagn:W903_0784